A KEGG organism pathway
Organism: Listeria monocytogenes M7 (serotype 4a) (Prokaryotes > Bacteria > Bacilli > Listeria) (part 6 of 6)
Derived from the reference map by orthology, which does not show that the pathway is active here.

[Further reactions]
  D-Tagatose 6-phosphate <=> D-Tagatose 1,6-bisphosphate. CTP + D-Tagatose 6-phosphate <=> CDP + D-Tagatose 1,6-bisphosphate (R03237, EC 2.7.1.11). Catalysed by 6-phosphofructokinase 1: pfkA.
  D-Tagatose 6-phosphate <=> D-Tagatose 1,6-bisphosphate. UTP + D-Tagatose 6-phosphate <=> UDP + D-Tagatose 1,6-bisphosphate (R03238, EC 2.7.1.11). Catalysed by 6-phosphofructokinase 1: pfkA.
  D-Tagatose 6-phosphate <=> D-Tagatose 1,6-bisphosphate. ITP + D-Tagatose 6-phosphate <=> IDP + D-Tagatose 1,6-bisphosphate (R03239, EC 2.7.1.11). Catalysed by 6-phosphofructokinase 1: pfkA.
  myo-Inositol 4-phosphate <=> myo-Inositol. myo-Inositol 4-phosphate + H2O <=> myo-Inositol + Orthophosphate (R01186, EC 3.1.3.25). Catalysed by myo-inositol-1(or 4)-monophosphatase: suhB.
  Glycerone <=> Glycerone phosphate. Phosphoenolpyruvate + Glycerone <=> Pyruvate + Glycerone phosphate (R01012, EC 2.7.1.121). Catalysed by phosphoenolpyruvate---glycerone phosphotransferase subunit DhaK: dhaK (LMM7_0376), dhaK (LMM7_2806); phosphoenolpyruvate---glycerone phosphotransferase subunit DhaL: dhaL (LMM7_0375), dhaL (LMM7_2807); phosphoenolpyruvate---glycerone phosphotransferase subunit DhaM: dhaM (LMM7_0379), dhaM (LMM7_2808).
  Glycerone <=> Glycerol. Glycerol + NAD+ <=> Glycerone + NADH + H+ (R01034, EC 1.1.1.6). Catalysed by glycerol dehydrogenase: kduD (LMM7_0372).
  Putrescine <=> N-Acetylputrescine. Acetyl-CoA + Putrescine <=> CoA + N-Acetylputrescine (R01154, EC 2.3.1.57). Catalysed by diamine N-acetyltransferase: speG (LMM7_0009), LMM7_2444.
  3,4-Dihydroxymandelaldehyde <=> 3,4-Dihydroxyphenylethyleneglycol. 3,4-Dihydroxyphenylethyleneglycol + NAD+ <=> 3,4-Dihydroxymandelaldehyde + NADH + H+ (R04880, EC 1.1.1.1). Catalysed by acetaldehyde dehydrogenase / alcohol dehydrogenase: adhE.
  Creatinine <=> Creatine. Creatinine + H2O <=> Creatine (R01884, EC 3.5.2.10). Catalysed by creatinine amidohydrolase: LMM7_2759.
  3'-Phosphoadenylyl sulfate <=> Adenylyl sulfate. 3'-Phosphoadenylyl sulfate + H2O <=> Adenylyl sulfate + Orthophosphate (R00508, EC 3.1.3.7). Catalysed by bifunctional oligoribonuclease and PAP phosphatase NrnA: LMM7_1662.
  Galactitol <=> Galactitol 1-phosphate. Galactitol + Protein N(pi)-phospho-L-histidine <=> Galactitol 1-phosphate + Protein histidine (R05570, EC 2.7.1.200). Catalysed by galactitol PTS system EIIA component: gatA-1 (LMM7_0525), gatA (LMM7_2197), gatA-2 (LMM7_2779); galactitol PTS system EIIB component: gatC-1 (LMM7_0529), gatB (LMM7_2196), gatB-2 (LMM7_2778); galactitol PTS system EIIC component: gatB-1 (LMM7_0530), gatC (LMM7_2195), gatC-2 (LMM7_2777).
  sn-Glycerol 3-phosphate <=> Glycerone phosphate. sn-Glycerol 3-phosphate + NAD+ <=> Glycerone phosphate + NADH + H+ (R00842, EC 1.1.1.94). Catalysed by glycerol-3-phosphate dehydrogenase (NAD(P)+): gpsA (LMM7_2029).
  sn-Glycerol 3-phosphate <=> Glycerone phosphate. sn-Glycerol 3-phosphate + NADP+ <=> Glycerone phosphate + NADPH + H+ (R00844, EC 1.1.1.94). Catalysed by glycerol-3-phosphate dehydrogenase (NAD(P)+): gpsA.
  sn-Glycerol 3-phosphate <=> Glycerol. ATP + Glycerol <=> ADP + sn-Glycerol 3-phosphate (R00847, EC 2.7.1.30). Catalysed by glycerol kinase: glpK (LMM7_1624).
  sn-Glycerol 3-phosphate <=> Glycerone phosphate. sn-Glycerol 3-phosphate + FAD <=> Glycerone phosphate + FADH2 (R00848, EC 1.1.5.3). Catalysed by glycerol-3-phosphate dehydrogenase: glpD (LMM7_1377).
  sn-Glycerol 3-phosphate <=> 1-Acyl-sn-glycerol 3-phosphate. Acyl phosphate + sn-Glycerol 3-phosphate <=> 1-Acyl-sn-glycerol 3-phosphate + Orthophosphate (R12241, EC 2.3.1.275). Catalysed by acyl phosphate:glycerol-3-phosphate acyltransferase: LMM7_1365.
  1,2-Diacyl-sn-glycerol <=> Phosphatidate. ATP + 1,2-Diacyl-sn-glycerol <=> ADP + Phosphatidate (R02240, EC 2.7.1.107). Catalysed by diacylglycerol kinase (ATP): yegS (LMM7_1841).
  Diglucosyldiacylglycerol <=> Glycerophosphoglycoglycerolipid. Phosphatidylglycerol + Diglucosyldiacylglycerol <=> 1,2-Diacyl-sn-glycerol + Glycerophosphoglycoglycerolipid (R05081, EC 2.7.8.20). Catalysed by lipoteichoic acid synthase: LMM7_0963.
  1,2-Diacyl-sn-glycerol <=> 1,2-Diacyl-3-alpha-D-glucosyl-sn-glycerol. UDP-glucose + 1,2-Diacyl-sn-glycerol <=> UDP + 1,2-Diacyl-3-alpha-D-glucosyl-sn-glycerol (R10850, EC 2.4.1.337). Catalysed by 1,2-diacylglycerol 3-alpha-glucosyltransferase: LMM7_2597.
  alpha-Kojibiosyldiacylglycerol <=> Glycerophosphoglycoglycerolipid. Phosphatidylglycerol + alpha-Kojibiosyldiacylglycerol <=> 1,2-Diacyl-sn-glycerol + Glycerophosphoglycoglycerolipid (R10849, EC 2.7.8.20). Catalysed by lipoteichoic acid synthase: LMM7_0963.
  N-Acetyl-D-glucosamine 6-phosphate <=> D-Glucosamine 6-phosphate. N-Acetyl-D-glucosamine 6-phosphate + H2O <=> D-Glucosamine 6-phosphate + Acetate (R02059, EC 3.5.1.25). Catalysed by N-acetylglucosamine-6-phosphate deacetylase: nagA (LMM7_0992), nagA (LMM7_2210).
  N-Acetyl-D-glucosamine 6-phosphate <=> N-Acetyl-D-mannosamine 6-phosphate (R02087, EC 5.1.3.9). Catalysed by N-acylglucosamine-6-phosphate 2-epimerase: nanE (LMM7_2918).
  Taurocholate <=> Cholic acid. Taurocholate + H2O <=> Cholic acid + Taurine (R02797, EC 3.5.1.24). Catalysed by choloylglycine hydrolase: bsh (LMM7_2157).
  Glycocholate <=> Cholic acid. Glycocholate + H2O <=> Cholic acid + Glycine (R05835, EC 3.5.1.24). Catalysed by choloylglycine hydrolase: bsh.
  Ethanolamine <=> Acetaldehyde. Ethanolamine <=> Acetaldehyde + Ammonia (R00749, EC 4.3.1.7). Catalysed by ethanolamine ammonia-lyase large subunit: eutB (LMM7_1181); ethanolamine ammonia-lyase small subunit: eutC (LMM7_1182); ethanolamine utilization protein EutA: eutA (LMM7_1180).
  CDP-diacylglycerol <=> Phosphatidylglycerophosphate. CDP-diacylglycerol + sn-Glycerol 3-phosphate <=> CMP + Phosphatidylglycerophosphate (R01801, EC 2.7.8.5). Catalysed by CDP-diacylglycerol---glycerol-3-phosphate 3-phosphatidyltransferase: pgsA (LMM7_1482).
  Phosphatidylglycerophosphate <=> Phosphatidylglycerol. Phosphatidylglycerophosphate + H2O <=> Phosphatidylglycerol + Orthophosphate (R02029, EC 3.1.3.27). Catalysed by phosphatidylglycerophosphatase: LMM7_1577.
  Cardiolipin <=> Phosphatidylglycerol. 2 Phosphatidylglycerol <=> Cardiolipin + Glycerol (R07390, EC 2.7.8.-). Catalysed by cardiolipin synthase A/B: cls (LMM7_0008), cls (LMM7_2545).
  D-Glucose 6-phosphate <=> D-Glucose. ATP + D-Glucose <=> ADP + D-Glucose 6-phosphate (R00299, EC 2.7.1.2). Catalysed by glucokinase: glk.
  D-Glucose 6-phosphate <=> D-Fructose 6-phosphate (R00771, EC 5.3.1.9). Catalysed by glucose-6-phosphate isomerase: pgi.
  D-Ornithine <=> 5-Amino-2-oxopentanoic acid. D-Ornithine + 2-Oxo acid <=> 5-Amino-2-oxopentanoic acid + D-Amino acid (R02459, EC 2.6.1.21). Catalysed by D-alanine transaminase: daaA.
  Glutathione disulfide <=> Glutathione. 2 Glutathione + NADP+ <=> Glutathione disulfide + NADPH + H+ (R00115, EC 1.8.1.7). Catalysed by glutathione reductase (NADPH): gor (LMM7_0943), gor (LMM7_1520).
  Glutathione disulfide <=> Glutathione. Hydrogen peroxide + 2 Glutathione <=> Glutathione disulfide + 2 H2O (R00274, EC 1.11.1.9). Catalysed by glutathione peroxidase: btuE (LMM7_1020).
  L-Fuculose 1-phosphate <=> Glycerone phosphate. L-Fuculose 1-phosphate <=> Glycerone phosphate + (S)-Lactaldehyde (R02262, EC 4.1.2.17). Catalysed by L-fuculose-phosphate aldolase: ybgL.
  L-Asparagine <=> L-Aspartate. L-Asparagine + H2O <=> L-Aspartate + Ammonia (R00485, EC 3.5.1.1). Catalysed by L-asparaginase: ansB (LMM7_2033).
  L-Asparagine <=> L-Aspartate. ATP + L-Aspartate + L-Glutamine + H2O <=> AMP + Diphosphate + L-Asparagine + L-Glutamate (R00578, EC 6.3.5.4). Catalysed by asparagine synthase (glutamine-hydrolysing): ansB (LMM7_1753).
  ITP <=> IMP. ITP + H2O <=> IMP + Diphosphate (R00720, EC 3.6.1.66). Catalysed by XTP/dITP diphosphohydrolase: rdgB.
  ITP <=> IDP. ATP + IDP <=> ADP + ITP (R00722, EC 2.7.4.6). Catalysed by nucleoside-diphosphate kinase: ndk.
  Ethanol <=> Acetaldehyde. Ethanol + NAD+ <=> Acetaldehyde + NADH + H+ (R00754, EC 1.1.1.1). Catalysed by acetaldehyde dehydrogenase / alcohol dehydrogenase: adhE.
  D-Sorbitol <=> D-Fructose. D-Sorbitol + NAD+ <=> D-Fructose + NADH + H+ (R00875, EC 1.1.1.14). Catalysed by L-iditol 2-dehydrogenase: gatD-1, ydjL, gatD-2.
  ADP-ribose <=> D-Ribose 5-phosphate. ADP-ribose + H2O <=> AMP + D-Ribose 5-phosphate (R01054, EC 3.6.1.13, 3.6.1.-). Catalysed by ADP-ribose diphosphatase: nudF (LMM7_2059).
  Butanal <=> Butanoyl-CoA. Butanal + CoA + NAD+ <=> Butanoyl-CoA + NADH + H+ (R01172, EC 1.2.1.10). Catalysed by acetaldehyde dehydrogenase (acetylating): eutE; acetaldehyde dehydrogenase / alcohol dehydrogenase: adhE.
  Butanoylphosphate <=> Butanoyl-CoA. Butanoyl-CoA + Orthophosphate <=> CoA + Butanoylphosphate (R01174, EC 2.3.1.19). Catalysed by phosphate butyryltransferase: ptb (LMM7_1454).
  O-Acetyl-L-homoserine <=> L-Homocysteine. O-Acetyl-L-homoserine + Hydrogen sulfide <=> L-Homocysteine + Acetate (R01287, EC 2.5.1.49). Catalysed by O-acetylhomoserine (thiol)-lyase: metY.
  2-Oxosuccinamate <=> Oxaloacetate. 2-Oxosuccinamate + H2O <=> Oxaloacetate + Ammonia (R00348, EC 3.5.1.3). Catalysed by omega-amidase: yafV.
  Acyl-[acyl-carrier protein] <=> trans-2,3-Dehydroacyl-[acyl-carrier protein]. Acyl-[acyl-carrier protein] + NADP+ <=> trans-2,3-Dehydroacyl-[acyl-carrier protein] + NADPH + H+ (R01404, EC 1.3.1.10, 1.3.1.104). Catalysed by enoyl-[acyl-carrier protein] reductase I: fabI; enoyl-[acyl-carrier protein] reductase III: fabL.
  Cob(I)alamin <=> Cobamide coenzyme. ATP + Cob(I)alamin <=> Triphosphate + Cobamide coenzyme (R01492, EC 2.5.1.154, 2.5.1.17). Catalysed by cob(I)alamin adenosyltransferase: LMM7_1214; ethanolamine utilization cobalamin adenosyltransferase: eutT (LMM7_1187).
  Deoxycytidine <=> dCMP. dCMP + H2O <=> Deoxycytidine + Orthophosphate (R01664, EC 3.1.3.5). Catalysed by 5'-nucleotidase: cpdB.
  Butanoylphosphate <=> Butanoic acid. ATP + Butanoic acid <=> ADP + Butanoylphosphate (R01688, EC 2.7.2.7). Catalysed by butyrate kinase: buk (LMM7_1455).
  (R)-S-Lactoylglutathione <=> (R)-Lactate. (R)-S-Lactoylglutathione + H2O <=> Glutathione + (R)-Lactate (R01736, EC 3.1.2.6). Catalysed by hydroxyacylglutathione hydrolase: gloB (LMM7_2268).
  O-Acetyl-L-homoserine <=> L-Homoserine. Acetyl-CoA + L-Homoserine <=> CoA + O-Acetyl-L-homoserine (R01776, EC 2.3.1.31). Catalysed by homoserine O-acetyltransferase/O-succinyltransferase: metX.
  O-Acetyl-L-homoserine <=> L-Homocysteine. O-Acetyl-L-homoserine + Thiosulfate + Thioredoxin + H+ <=> L-Homocysteine + Sulfite + Thioredoxin disulfide + Acetate (R02026). Catalysed by cystathionine gamma-synthase: metB; O-acetylhomoserine (thiol)-lyase: metY.
  (S)-Lactaldehyde <=> Methylglyoxal. (S)-Lactaldehyde + NADP+ <=> Methylglyoxal + NADPH + H+ (R02260, EC 1.1.1.283). Catalysed by methylglyoxal/glyoxal reductase: dkgA (LMM7_0854).
  Nicotinamide-beta-riboside <=> Nicotinamide. Nicotinamide-beta-riboside + Orthophosphate <=> Nicotinamide + alpha-D-Ribose 1-phosphate (R02294, EC 2.4.2.1). Catalysed by purine-nucleoside phosphorylase: punA_deoA; purine-nucleoside phosphorylase: deoD.
  Nicotinamide-beta-riboside <=> Nicotinamide D-ribonucleotide. Nicotinamide D-ribonucleotide + H2O <=> Nicotinamide-beta-riboside + Orthophosphate (R02323, EC 3.1.3.5). Catalysed by 5'-nucleotidase: cpdB.
  Nicotinamide D-ribonucleotide <=> NAD+. ATP + Nicotinamide D-ribonucleotide <=> Diphosphate + NAD+ (R00137, EC 2.7.7.18). Catalysed by nicotinate-nucleotide adenylyltransferase: nadD.
  Propane-1,2-diol <=> Propanal. Propane-1,2-diol <=> Propanal + H2O (R02376, EC 4.2.1.28). Catalysed by propanediol dehydratase large subunit: pduC (LMM7_1159); propanediol dehydratase medium subunit: pduD (LMM7_1160); propanediol dehydratase small subunit: pduE (LMM7_1161).
  Propane-1-ol <=> Propanal. Propane-1-ol + NAD+ <=> Propanal + NADH + H+ (R02377, EC 1.1.1.202). Catalysed by 1-propanol dehydrogenase: pduQ (LMM7_1172).
  L-Rhamnose <=> L-Rhamnulose (R02437, EC 5.3.1.14). Catalysed by L-rhamnose isomerase: rhaA (LMM7_2969).
  L-Rhamnulose <=> L-Rhamnulose 1-phosphate. ATP + L-Rhamnulose <=> ADP + L-Rhamnulose 1-phosphate (R03014, EC 2.7.1.5). Catalysed by rhamnulokinase: rhaB.
  L-Rhamnulose 1-phosphate <=> Glycerone phosphate. L-Rhamnulose 1-phosphate <=> Glycerone phosphate + (S)-Lactaldehyde (R02263, EC 4.1.2.19). Catalysed by rhamnulose-1-phosphate aldolase: rhaD.
  Deoxycytidine <=> Deoxyuridine. Deoxycytidine + H2O <=> Deoxyuridine + Ammonia (R02485, EC 3.5.4.5). Catalysed by cytidine deaminase: cdd.
  Deoxyuridine <=> dUMP. ATP + Deoxyuridine <=> ADP + dUMP (R02099, EC 2.7.1.21). Catalysed by thymidine kinase: tdk.
  Deoxyuridine <=> dUMP. dUMP + H2O <=> Deoxyuridine + Orthophosphate (R02102, EC 3.1.3.5). Catalysed by 5'-nucleotidase: cpdB.
  Deoxyuridine <=> Uracil. Deoxyuridine + Orthophosphate <=> Uracil + 2-Deoxy-D-ribose 1-phosphate (R02484, EC 2.4.2.2, 2.4.2.1). Catalysed by pyrimidine-nucleoside phosphorylase: pdp; purine-nucleoside phosphorylase: punA_deoA; purine-nucleoside phosphorylase: deoD.
  (R)-S-Lactoylglutathione <=> Methylglyoxal. (R)-S-Lactoylglutathione <=> Glutathione + Methylglyoxal (R02530, EC 4.4.1.5). Catalysed by lactoylglutathione lyase: gloA (LMM7_0432), LMM7_1962, gloA (LMM7_2269).
  Mannitol <=> D-Mannitol 1-phosphate. Protein N(pi)-phospho-L-histidine + Mannitol <=> Protein histidine + D-Mannitol 1-phosphate (R02704, EC 2.7.1.197). Catalysed by mannitol PTS system EIIA component: cmtB (LMM7_2914); mannitol PTS system EIICBA or EIICB component: mtlA (LMM7_2916).
  beta-D-Fructose 6-phosphate <=> alpha-D-Glucose 6-phosphate. alpha-D-Glucose 6-phosphate <=> beta-D-Fructose 6-phosphate (R02740, EC 5.3.1.9). Catalysed by glucose-6-phosphate isomerase: pgi.
  2-Deoxy-D-ribose 1-phosphate <=> 2-Deoxy-D-ribose 5-phosphate (R02749, EC 5.4.2.7). Catalysed by phosphopentomutase: deoB.
  2-Deoxy-D-ribose 5-phosphate <=> D-Glyceraldehyde 3-phosphate. 2-Deoxy-D-ribose 5-phosphate <=> D-Glyceraldehyde 3-phosphate + Acetaldehyde (R01066, EC 4.1.2.4). Catalysed by deoxyribose-phosphate aldolase: deoC (LMM7_2083).
  3-Oxoacyl-[acyl-carrier protein] <=> (3R)-3-Hydroxyacyl-[acyl-carrier protein]. (3R)-3-Hydroxyacyl-[acyl-carrier protein] + NADP+ <=> 3-Oxoacyl-[acyl-carrier protein] + NADPH + H+ (R02767, EC 1.1.1.100). Catalysed by 3-oxoacyl-[acyl-carrier protein] reductase: fabG.
  (3R)-3-Hydroxyacyl-[acyl-carrier protein] <=> trans-2,3-Dehydroacyl-[acyl-carrier protein]. (3R)-3-Hydroxyacyl-[acyl-carrier protein] <=> trans-2,3-Dehydroacyl-[acyl-carrier protein] + H2O (R10208, EC 4.2.1.59). Catalysed by 3-hydroxyacyl-[acyl-carrier-protein] dehydratase: fabZ.
  UDP-N-acetylmuramoyl-L-alanine <=> UDP-N-acetylmuramoyl-L-alanyl-D-glutamate. ATP + UDP-N-acetylmuramoyl-L-alanine + D-Glutamate <=> ADP + Orthophosphate + UDP-N-acetylmuramoyl-L-alanyl-D-glutamate (R02783, EC 6.3.2.9). Catalysed by UDP-N-acetylmuramoylalanine--D-glutamate ligase: murD (LMM7_2122).
  UDP-N-acetylmuramoyl-L-alanyl-gamma-D-glutamyl-L-lysine <=> UDPMurNAc(oyl-L-Ala-D-gamma-Glu-L-Lys-D-Ala-D-Ala). ATP + UDP-N-acetylmuramoyl-L-alanyl-gamma-D-glutamyl-L-lysine + D-Alanyl-D-alanine <=> ADP + Orthophosphate + UDPMurNAc(oyl-L-Ala-D-gamma-Glu-L-Lys-D-Ala-D-Ala) (R04573, EC 6.3.2.10). Catalysed by UDP-N-acetylmuramoyl-tripeptide--D-alanyl-D-alanine ligase: murF.
  UDPMurNAc(oyl-L-Ala-D-gamma-Glu-L-Lys-D-Ala-D-Ala) <=> MurAc(oyl-L-Ala-D-gamma-Glu-L-Lys-D-Ala-D-Ala)-diphospho-undecaprenol. UDPMurNAc(oyl-L-Ala-D-gamma-Glu-L-Lys-D-Ala-D-Ala) + di-trans,poly-cis-Undecaprenyl phosphate <=> UMP + MurAc(oyl-L-Ala-D-gamma-Glu-L-Lys-D-Ala-D-Ala)-diphospho-undecaprenol (R05629, EC 2.7.8.13). Catalysed by phospho-N-acetylmuramoyl-pentapeptide-transferase: mraY.
  MurAc(oyl-L-Ala-D-gamma-Glu-L-Lys-D-Ala-D-Ala)-diphospho-undecaprenol <=> Undecaprenyl-diphospho-N-acetylmuramoyl-(N-acetylglucosamine)-L-alanyl-gamma-D-glutamyl-L-lysyl-D-alanyl-D-alanine. MurAc(oyl-L-Ala-D-gamma-Glu-L-Lys-D-Ala-D-Ala)-diphospho-undecaprenol + UDP-N-acetyl-alpha-D-glucosamine <=> Undecaprenyl-diphospho-N-acetylmuramoyl-(N-acetylglucosamine)-L-alanyl-gamma-D-glutamyl-L-lysyl-D-alanyl-D-alanine + UDP (R05662, EC 2.4.1.227). Catalysed by UDP-N-acetylglucosamine--N-acetylmuramyl-(pentapeptide) pyrophosphoryl-undecaprenol N-acetylglucosamine transferase: murG.
  XTP <=> Xanthosine 5'-phosphate. XTP + H2O <=> Xanthosine 5'-phosphate + Diphosphate (R02720, EC 3.6.1.66). Catalysed by XTP/dITP diphosphohydrolase: rdgB.
  Pantetheine <=> Pantetheine 4'-phosphate. ATP + Pantetheine <=> ADP + Pantetheine 4'-phosphate (R02971, EC 2.7.1.33). Catalysed by type I pantothenate kinase: coaA; type III pantothenate kinase: coaA.
  3-Mercaptolactate <=> Mercaptopyruvate. 3-Mercaptolactate + NAD+ <=> Mercaptopyruvate + NADH + H+ (R03104, EC 1.1.1.27). Catalysed by L-lactate dehydrogenase: ldh, LMM7_1620, LMM7_1756.
  UDP-N-acetylmuramoyl-L-alanine <=> UDP-N-acetylmuramate. ATP + UDP-N-acetylmuramate + L-Alanine <=> ADP + Orthophosphate + UDP-N-acetylmuramoyl-L-alanine (R03193, EC 6.3.2.8). Catalysed by UDP-N-acetylmuramate--alanine ligase: murC (LMM7_1697).
  O-Acetyl-L-homoserine <=> L-Cystathionine. O-Acetyl-L-homoserine + L-Cysteine <=> L-Cystathionine + Acetate (R03217, EC 2.5.1.48). Catalysed by cystathionine gamma-synthase: metB.
  2',3'-Cyclic AMP <=> 3'-AMP. 2',3'-Cyclic AMP + H2O <=> 3'-AMP (R03537, EC 3.1.4.16). Catalysed by 2',3'-cyclic-nucleotide 2'-phosphodiesterase: LMM7_1487.
  2',3'-Cyclic UMP <=> 3'-UMP. 2',3'-Cyclic UMP + H2O <=> 3'-UMP (R03538, EC 3.1.4.16). Catalysed by 2',3'-cyclic-nucleotide 2'-phosphodiesterase: LMM7_1487.
  Carbamate <=> Carbamoyl phosphate. ATP + Carbamate <=> ADP + Carbamoyl phosphate (R01395, EC 6.3.5.5). Catalysed by carbamoyl-phosphate synthase large subunit: carB; carbamoyl-phosphate synthase small subunit: carA.
  D-Allose 6-phosphate <=> D-Allulose 6-phosphate (R09030, EC 5.3.1.6). Catalysed by ribose 5-phosphate isomerase B: rpiB.
  L-Selenocysteine <=> L-Alanine + Hydrogen selenide. L-Selenocysteine + Reduced acceptor <=> Hydrogen selenide + L-Alanine + Acceptor (R03599, EC 4.4.1.16). Catalysed by cysteine desulfurase / selenocysteine lyase: sufS (LMM7_2453).
  Phylloquinone <=> Phylloquinol. Phylloquinone + NADH + H+ <=> Phylloquinol + NAD+ (R03816, EC 1.6.5.2). Catalysed by NAD(P)H dehydrogenase (quinone): ycaK; NAD(P)H dehydrogenase (quinone): ytfG.
  Glutaminyl-tRNA <=> L-Glutamyl-tRNA(Gln). Glutaminyl-tRNA + L-Glutamate + Orthophosphate + ADP <=> L-Glutamyl-tRNA(Gln) + L-Glutamine + ATP + H2O (R03905, EC 6.3.5.7). Catalysed by aspartyl-tRNA(Asn)/glutamyl-tRNA(Gln) amidotransferase subunit A: gatA (LMM7_1843); aspartyl-tRNA(Asn)/glutamyl-tRNA(Gln) amidotransferase subunit B: gatB (LMM7_1842); aspartyl-tRNA(Asn)/glutamyl-tRNA(Gln) amidotransferase subunit C: gatC (LMM7_1844).
  L-Glutamyl-tRNA(Gln) <=> L-Glutamate. ATP + L-Glutamate + tRNA(Gln) <=> AMP + Diphosphate + L-Glutamyl-tRNA(Gln) (R03651, EC 6.1.1.24). Catalysed by nondiscriminating glutamyl-tRNA synthetase: gltX.
  2',3'-Cyclic CMP <=> 3'-CMP. 2',3'-Cyclic CMP + H2O <=> 3'-CMP (R03929, EC 3.1.4.16). Catalysed by 2',3'-cyclic-nucleotide 2'-phosphodiesterase: LMM7_1487.
  O-1-Alk-1-enyl-2-acyl-sn-glycero-3-phosphoethanolamine <=> 1-Alkenyl-2-acylglycerol. O-1-Alk-1-enyl-2-acyl-sn-glycero-3-phosphoethanolamine + H2O <=> 1-Alkenyl-2-acylglycerol + Ethanolamine phosphate (R07381, EC 3.1.4.3). Catalysed by phospholipase C: plcB.
  L-Selenocysteine <=> L-Selenocystathionine. O-Phosphorylhomoserine + L-Selenocysteine <=> L-Selenocystathionine + Orthophosphate (R04944, EC 2.5.1.48). Catalysed by cystathionine gamma-synthase: metB.
  L-Selenocystathionine <=> Selenohomocysteine. L-Selenocystathionine + H2O <=> Selenohomocysteine + Ammonia + Pyruvate (R04941, EC 4.4.1.13). Catalysed by cysteine-S-conjugate beta-lyase: metC; cysteine-S-conjugate beta-lyase: malY.
  Selenohomocysteine <=> L-Selenomethionine. Selenohomocysteine + 5-Methyltetrahydropteroyltri-L-glutamate <=> L-Selenomethionine + Tetrahydropteroyltri-L-glutamate (R09365, EC 2.1.1.13, 2.1.1.14). Catalysed by 5-methyltetrahydropteroyltriglutamate--homocysteine methyltransferase: metE; methionine synthase / methylenetetrahydrofolate reductase (NADH): mmuM.
  L-Selenomethionine <=> Selenomethionyl-tRNA(Met). ATP + L-Selenomethionine + tRNA(Met) <=> AMP + Diphosphate + Selenomethionyl-tRNA(Met) (R04773, EC 6.1.1.10). Catalysed by methionyl-tRNA synthetase: metS (LMM7_0198).
  L-Selenocysteine <=> L-Selenocystathionine. O-Succinyl-L-homoserine + L-Selenocysteine <=> L-Selenocystathionine + Succinate (R04946, EC 2.5.1.48). Catalysed by cystathionine gamma-synthase: metB.
  2',3'-Cyclic GMP <=> Guanosine 3'-phosphate. 2',3'-Cyclic GMP + H2O <=> Guanosine 3'-phosphate (R05135, EC 3.1.4.16). Catalysed by 2',3'-cyclic-nucleotide 2'-phosphodiesterase: LMM7_1487.
  trans-3-Chloroallyl aldehyde <=> trans-3-Chloro-2-propene-1-ol. trans-3-Chloro-2-propene-1-ol + NAD+ <=> trans-3-Chloroallyl aldehyde + NADH + H+ (R05233, EC 1.1.1.1). Catalysed by acetaldehyde dehydrogenase / alcohol dehydrogenase: adhE.
  cis-3-Chloroallyl aldehyde <=> cis-3-Chloro-2-propene-1-ol. cis-3-Chloro-2-propene-1-ol + NAD+ <=> cis-3-Chloroallyl aldehyde + NADH + H+ (R05234, EC 1.1.1.1). Catalysed by acetaldehyde dehydrogenase / alcohol dehydrogenase: adhE.
  4-Chlorocatechol <=> 5-Chloro-2-hydroxymuconic semialdehyde. 4-Chlorocatechol + Oxygen <=> 5-Chloro-2-hydroxymuconic semialdehyde (R05406, EC 1.13.11.2). Catalysed by catechol 2,3-dioxygenase: LMM7_0675.
  Cobalt-precorrin 3 <=> Cobalt-precorrin 4. Cobalt-precorrin 3 + S-Adenosyl-L-methionine <=> Cobalt-precorrin 4 + S-Adenosyl-L-homocysteine (R05809, EC 2.1.1.131). Catalysed by precorrin-3B C17-methyltransferase / cobalt-factor III methyltransferase: cobJ.
  D-Sorbitol <=> Sorbitol 6-phosphate. Protein N(pi)-phospho-L-histidine + D-Sorbitol <=> Protein histidine + Sorbitol 6-phosphate (R05820, EC 2.7.1.198). Catalysed by glucitol/sorbitol PTS system EIIA component: srlB (LMM7_0572); glucitol/sorbitol PTS system EIIB component: srlE (LMM7_0573); glucitol/sorbitol PTS system EIIC component: srlA (LMM7_0574).
  (R)-Lipoate <=> Lipoyl-AMP. ATP + (R)-Lipoate <=> Diphosphate + Lipoyl-AMP (R07770, EC 6.3.1.20). Catalysed by lipoate---protein ligase: lplA.
  Linamarin <=> Acetone cyanohydrin. Linamarin + H2O <=> Acetone cyanohydrin + beta-D-Glucose (R10040, EC 3.2.1.21). Catalysed by beta-glucosidase: bglX; beta-glucosidase: bglA.
  (S)-2-Aminobutanoate <=> 2-Oxobutanoate. (S)-2-Aminobutanoate + 2-Oxoglutarate <=> 2-Oxobutanoate + L-Glutamate (R10991, EC 2.6.1.42). Catalysed by branched-chain amino acid aminotransferase: ilvE.
  (S)-2-Aminobutanoate <=> gamma-L-Glutamyl-L-2-aminobutyrate. ATP + L-Glutamate + (S)-2-Aminobutanoate <=> ADP + Orthophosphate + gamma-L-Glutamyl-L-2-aminobutyrate (R10993, EC 6.3.2.2). Catalysed by glutamate---cysteine ligase: gshA.
  (R)-Lipoate <=> Enzyme N6-(lipoyl)lysine. ATP + (R)-Lipoate + [Lipoyl-carrier protein]-L-lysine <=> Protein N6-(lipoyl)lysine + AMP + Diphosphate (R11143, EC 6.3.1.20). Catalysed by lipoate---protein ligase: lplA.
  Isomaltose <=> D-Glucose. Isomaltose + H2O <=> alpha-D-Glucose + D-Glucose (R01718, EC 3.2.1.10). Catalysed by oligo-1,6-glucosidase: treC, LMM7_0287.
  Acyl-[acyl-carrier protein] <=> Acyl phosphate. Acyl-[acyl-carrier protein] + Orthophosphate <=> Acyl phosphate + Acyl-carrier protein (R12240, EC 2.3.1.274). Catalysed by phosphate acyltransferase: plsX (LMM7_1902).
  (R)-Lipoate <=> Lipoylprotein. ATP + (R)-Lipoate + Glycine cleavage system H <=> Lipoylprotein + AMP + Diphosphate (R12433, EC 6.3.1.20). Catalysed by lipoate---protein ligase: lplA.
  Dihydrolipoate <=> Dihydrolipoyl-AMP. ATP + Dihydrolipoate <=> Dihydrolipoyl-AMP + Diphosphate (R12434). Catalysed by lipoate---protein ligase: lplA.
  Daidzin <=> Daidzein. Daidzin + H2O <=> Daidzein + beta-D-Glucose (R13051, EC 3.2.1.21). Catalysed by beta-glucosidase: bglX; beta-glucosidase: bglA.
  Acyl-[acyl-carrier protein] + Malonyl-[acyl-carrier protein] <=> 3-Oxoacyl-[acyl-carrier protein] + CO2 + Acyl-carrier protein (R02768, EC 2.3.1.179). Catalysed by 3-oxoacyl-[acyl-carrier-protein] synthase II: fabF.

[Other genes on the map]
  atpB (LMM7_2577): F0F1-type ATP synthase, subunit A [K02108]
  atpF (LMM7_2575): F0F1-type ATP synthase, subunit B [K02109]
  atpE (LMM7_0123): F0F1-type ATP synthase, subunit C [K02110]
  atpE (LMM7_2576): F0F1-type ATP synthase, subunit C [K02110]
  atpA (LMM7_0125): F0F1-type ATP synthase, alpha subunit\ [K02111; EC 7.1.2.2, 7.2.2.1]
  atpA (LMM7_2573): F0F1-type ATP synthase, alpha subunit [K02111; EC 7.1.2.2, 7.2.2.1]
  atpD (LMM7_0127): F0F1-type ATP synthase, beta subunit [K02112; EC 7.1.2.2, 7.2.2.1]
  atpD (LMM7_2571): F0F1-type ATP synthase, beta subunit [K02112; EC 7.1.2.2, 7.2.2.1]
  atpH (LMM7_0124): F0F1-type ATP synthase, delta subunit [K02113]
  atpH (LMM7_2574): F0F1-type ATP synthase, delta subunit [K02113]
  atpC (LMM7_0128): F0F1-type ATP synthase, epsilon chain [K02114]
  atpC (LMM7_2570): F0F1-type ATP synthase, epsilon subunit [K02114]
  atpG (LMM7_0126): F0F1-type ATP synthase, gamma subunit [K02115]
  atpG (LMM7_2572): F0F1-type ATP synthase, gamma subunit [K02115]
  nagB (LMM7_0993): glucosamine-6 phosphate isomerase [K02564; EC 3.5.99.6]
  nagB (LMM7_2397): putative N-acetylglucosamine-6-phosphate deaminase [K02564; EC 3.5.99.6]
  ndh (LMM7_2435): putative respiratory NADH dehydrogenase [K03885; EC 1.6.5.9]
  ndh (LMM7_2750): putative respiratory NADH dehydrogenase [K03885; EC 1.6.5.9]
  pbpA (LMM7_1985): putative penicillin-binding protein 2A [K05366; EC 2.4.99.28, 3.4.16.4]
  dacC (LMM7_2870): D-alanyl-D-alanine carboxypeptidase [K07258; EC 3.4.16.4]
  vanY (LMM7_1949): putative D-alanyl-D-alanine carboxypeptidase [K07260; EC 3.4.17.14]
  pbpB (LMM7_2126): penicillin binding protein 2B; transpeptidase involved in septal peptidoglycan synthesis [K08724]
  LMM7_0319: putative methionine/amino acid aminotransferase [K08969; EC 2.6.1.117]
  LMM7_2331: putative penicillin-binding protein [K12555; EC 2.4.99.28, 3.4.16.4]
  LMM7_1525: imilar to penicillin-binding protein [K21465]

The pathway described above: Metabolic pathways - Listeria monocytogenes M7 (serotype 4a)
KEGG pathway lmq01100

[Modules complete in this genome]
  Valine/isoleucine biosynthesis, pyruvate => valine / 2-oxobutanoate => isoleucine (M00019)
  Cysteine biosynthesis, serine => cysteine (M00021)
  Shikimate pathway, phosphoenolpyruvate + erythrose-4P => chorismate (M00022)
  Tryptophan biosynthesis, chorismate => tryptophan (M00023)
  C10-C20 isoprenoid biosynthesis, bacteria (M00364)
  Histidine biosynthesis, PRPP => histidine (M00026)
  Ornithine biosynthesis, glutamate => ornithine (M00028)
  De novo purine biosynthesis, PRPP + glutamine => IMP (M00048)
  Adenine ribonucleotide biosynthesis, IMP => ADP,ATP (M00049)
  Guanine ribonucleotide biosynthesis, IMP => GDP,GTP (M00050)
  Pyrimidine ribonucleotide biosynthesis, UMP => UDP/UTP,CDP/CTP (M00052)
  Deoxyribonucleotide biosynthesis, ADP/GDP/CDP/UDP => dATP/dGTP/dCTP/dUTP (M00053)
  C1-unit interconversion, prokaryotes (M00140)
  Citrate cycle, first carbon oxidation, oxaloacetate => 2-oxoglutarate (M00010)
  Glycolysis, core module involving three-carbon compounds (M00002)
  Pentose phosphate pathway (Pentose phosphate cycle) (M00004)
  PRPP biosynthesis, ribose-5P => PRPP (M00005)
  Pentose phosphate pathway, oxidative phase, glucose-6P => ribulose-5P (M00006)
  Glycolysis (Embden-Meyerhof pathway), glucose => pyruvate (M00001)
  NAD biosynthesis, aspartate => quinolinate => NAD (M00115)
  Menaquinone biosynthesis, chorismate (+ polyprenyl-PP) => menaquinol (M00116)
  Pantothenate biosynthesis, valine/L-aspartate => pantothenate (M00119)
  Lysine biosynthesis, acetyl-DAP pathway, aspartate => lysine (M00525)
  Pentose phosphate pathway, non-oxidative phase, fructose-6P => ribose-5P (M00007)
  Proline biosynthesis, glutamate => proline (M00015)
  Methionine biosynthesis, aspartate => homoserine => methionine (M00017)
  Threonine biosynthesis, aspartate => homoserine => threonine (M00018)
  Coenzyme A biosynthesis, pantothenate => CoA (M00120)
  UDP-Glc biosynthesis, Glc => UDP-Glc (M00549)
  Glycine cleavage system (M00621)
  Cytochrome aa3-600 menaquinol oxidase (M00416)
  Isoleucine biosynthesis, threonine => 2-oxobutanoate => isoleucine (M00570)
  F-type ATPase, prokaryotes and chloroplasts (M00157)
  Phosphate acetyltransferase-acetate kinase pathway, acetyl-CoA => acetate (M00579)
  Leucine biosynthesis, 2-oxoisovalerate => 2-oxoisocaproate (M00432)
  Fatty acid biosynthesis, initiation (M00082)
  Fatty acid biosynthesis, elongation (M00083)
  Pyruvate oxidation, pyruvate => acetyl-CoA (M00307)
  Arginine biosynthesis, ornithine => arginine (M00844)
  Molybdenum cofactor biosynthesis, GTP => molybdenum cofactor (M00880)
  Pyrimidine deoxyribonucleotide biosynthesis, UDP => dTTP (M00938)
  Heme biosynthesis, bacteria, glutamyl-tRNA => coproporphyrin III => heme (M00926)
  UDP-GlcNAc biosynthesis, prokaryotes, Fru-6P => UDP-GlcNAc (M00909)
  Pyridoxal phosphate biosynthesis, R5P + glyceraldehyde-3P + glutamine => pyridoxal-P (M00916)
  Thiamine salvage pathway, HMP/HET => TMP (M00899)
  Cobalamin biosynthesis, anaerobic, uroporphyrinogen III => sirohydrochlorin => cobyrinate a,c-diamide (M00924)
  UDP-MurNAc biosynthesis, Fru-6P => UDP-MurNAc (M00995)

[Related pathways]
  Glycolysis / Gluconeogenesis; Citrate cycle (TCA cycle); Pentose phosphate pathway; Pentose and glucuronate interconversions; Fructose and mannose metabolism; Galactose metabolism; Fatty acid biosynthesis; Fatty acid degradation; Secondary bile acid biosynthesis; Ubiquinone and other terpenoid-quinone biosynthesis; Oxidative phosphorylation; Arginine biosynthesis; Purine metabolism; Pyrimidine metabolism; Alanine, aspartate and glutamate metabolism; Glycine, serine and threonine metabolism; Monobactam biosynthesis; Cysteine and methionine metabolism; Valine, leucine and isoleucine degradation; Valine, leucine and isoleucine biosynthesis; Lysine biosynthesis; Lysine degradation; Arginine and proline metabolism; Carbapenem biosynthesis; Histidine metabolism; Tyrosine metabolism; Phenylalanine metabolism; Benzoate degradation; Tryptophan metabolism; Phenylalanine, tyrosine and tryptophan biosynthesis; Novobiocin biosynthesis; beta-Alanine metabolism; Taurine and hypotaurine metabolism; Selenocompound metabolism; Cyanoamino acid metabolism; D-Amino acid metabolism; Glutathione metabolism; Starch and sucrose metabolism; Other glycan degradation; Amino sugar and nucleotide sugar metabolism; Streptomycin biosynthesis; O-Antigen nucleotide sugar biosynthesis; O-Antigen repeat unit biosynthesis; Exopolysaccharide biosynthesis; Peptidoglycan biosynthesis; Teichoic acid biosynthesis; Glycerolipid metabolism; Inositol phosphate metabolism; Glycerophospholipid metabolism; Pyruvate metabolism; Xylene degradation; Chloroalkane and chloroalkene degradation; Naphthalene degradation; Aminobenzoate degradation; Glyoxylate and dicarboxylate metabolism; Propanoate metabolism; Styrene degradation; Butanoate metabolism; C5-Branched dibasic acid metabolism; One carbon pool by folate; Methane metabolism; Carbon fixation by Calvin cycle; Other carbon fixation pathways; Thiamine metabolism; Riboflavin metabolism; Vitamin B6 metabolism; Nicotinate and nicotinamide metabolism; Pantothenate and CoA biosynthesis; Biotin metabolism; Lipoic acid metabolism; Folate biosynthesis; Porphyrin metabolism; Terpenoid backbone biosynthesis; Carotenoid biosynthesis; Nitrogen metabolism; Sulfur metabolism; Degradation of flavonoids; Biosynthesis of various plant secondary metabolites
